One subsystem of Model Exported from COBRA Toolbox (emilpaulitz/PCM), a genome-scale metabolic model of an organism or community that the file does not name: 7 reactions and 2 genes.

1. ATP:pyridoxal 5'-phosphotransferase, EC 2.7.1.35
   Adenosine 5-triphosphate + H+, proton + Pyridoxal + 0.448643 prot_standard => Adenosine 5-diphosphate + Pyridoxal phosphate  (chloroplast)
   Note: Imported from aragem model, gpr from Uniprot

2. pyridoxamine-5'-phosphate:oxygen oxidoreductase (deaminating), EC 1.4.3.5
   H2O, water + O2, oxygen + H+, proton + Pyridoxamine phosphate + 0.499798 prot_Q9LTX3 => Pyridoxal phosphate + Hydrogen peroxide + Ammonia  (chloroplast)
   Genes: At5g49970
   Note: Imported from aragem model, gpr from Uniprot

3. pyridoxine 5'-phosphate:oxygen oxidoreductase, EC 1.4.3.5
   O2, oxygen + Pyridoxine phosphate + 0.499798 prot_Q9LTX3 => Pyridoxal phosphate + Hydrogen peroxide  (chloroplast)
   Genes: At5g49970
   Note: Imported from aragem model, gpr from Uniprot

4. pyridoxine:NADP+ 4-oxidoreductase, EC 1.1.1.65
   NADP+ + Pyridoxine + 3.7271 prot_Q56Y42 => NADPH + H+, proton + Pyridoxal  (chloroplast)
   Genes: At5g53580
   Note: Imported from aragem model, gpr from Uniprot

5. pyridoxine:NADP+ 4-oxidoreductase (reversible), EC 1.1.1.65
   NADPH + H+, proton + Pyridoxal + 0.756709 prot_Q56Y42 => NADP+ + Pyridoxine  (chloroplast)
   Genes: At5g53580
   Note: Imported from aragem model, gpr from Uniprot

6. ATP:pyridoxine 5'-phosphotransferase, EC 2.7.1.35
   Adenosine 5-triphosphate + H+, proton + Pyridoxine + 0.448643 prot_standard => Adenosine 5-diphosphate + Pyridoxine phosphate  (chloroplast)
   Note: Imported from aragem model, gpr from Uniprot

7. ATP:pyridoxal 5'-phosphotransferase, EC 2.7.1.35
   Adenosine 5-triphosphate + H+, proton + Pyridoxamine + 0.448643 prot_standard => Adenosine 5-diphosphate + Pyridoxamine phosphate  (chloroplast)
   Note: Imported from aragem model, gpr from Uniprot

Genes: At5g49970, At5g53580

Subsystem: MetaCyc:pyridoxal 5'-phosphate salvage I